Model Exported from COBRA Toolbox (ashi198/GSMM_internship): Glycolysis / Gluconeogenesis
Organism: an organism or community that the file does not name
39 reactions and 54 genes.

- H2O + ATP + Pyruvate ⇌ Orthophosphate + AMP + Phosphoenolpyruvate in the unknownCompartment1. ATP:pyruvate,water phosphotransferase, encoded by WP_102295897.1. Included by getKEGGModelForOrganism (using HMMs)
- ATP + Pyruvate ⇌ ADP + Phosphoenolpyruvate in the unknownCompartment1. ATP:pyruvate 2-O-phosphotransferase, encoded by WP_017104457.1 or WP_065111026.1. Included by getKEGGModelForOrganism (using HMMs)
- ATP + Orthophosphate + Pyruvate ⇌ Diphosphate + AMP + Phosphoenolpyruvate in the unknownCompartment1. ATP:pyruvate,phosphate phosphotransferase, encoded by WP_017106090.1. Included by getKEGGModelForOrganism (using HMMs)
- ATP + Oxaloacetate ⇌ ADP + CO2 + Phosphoenolpyruvate in the unknownCompartment1. ATP:oxaloacetate carboxy-lyase (transphosphorylating;phosphoenolpyruvate-forming), encoded by WP_017109214.1. Included by getKEGGModelForOrganism (using HMMs)
- 2-Phospho-D-glycerate ⇌ H2O + Phosphoenolpyruvate in the unknownCompartment1. 2-phospho-D-glycerate hydro-lyase (phosphoenolpyruvate-forming), encoded by WP_004735393.1. Included by getKEGGModelForOrganism (using HMMs)
- NAD+ + Ethanol ⇌ NADH + H+ + Acetaldehyde in the unknownCompartment1. ethanol:NAD+ oxidoreductase, encoded by WP_017064961.1 or WP_102295583.1 or WP_004730216.1 or WP_009845589.1 or WP_017105552.1. Included by getKEGGModelForOrganism (using HMMs)
- H2O + NAD+ + Acetaldehyde ⇌ NADH + Acetate + H+ in the unknownCompartment1. Acetaldehyde:NAD+ oxidoreductase, encoded by WP_102296976.1 or WP_102298609.1 or WP_102300153.1. Included by getKEGGModelForOrganism (using HMMs)
- ATP + CoA + Acetate ⇌ ADP + Orthophosphate + Acetyl-CoA in the unknownCompartment1. acetate:CoA ligase (ADP-forming), encoded by WP_102298689.1. Included by getKEGGModelForOrganism (using HMMs)
- ATP + CoA + Acetate ⇌ Diphosphate + AMP + Acetyl-CoA in the unknownCompartment1. Acetate:CoA ligase (AMP-forming), encoded by WP_102299279.1. Included by getKEGGModelForOrganism (using HMMs)
- Acetyl-CoA + Enzyme N6-(dihydrolipoyl)lysine ⇌ CoA + [Dihydrolipoyllysine-residue acetyltransferase] S-acetyldihydrolipoyllysine in the unknownCompartment1. acetyl-CoA:enzyme N6-(dihydrolipoyl)lysine S-acetyltransferase, encoded by WP_102296155.1. Included by getKEGGModelForOrganism (using HMMs)
- 2-(alpha-Hydroxyethyl)thiamine diphosphate + Enzyme N6-(lipoyl)lysine ⇌ Thiamin diphosphate + [Dihydrolipoyllysine-residue acetyltransferase] S-acetyldihydrolipoyllysine in the unknownCompartment1. 2-(alpha-Hydroxyethyl)thiamine diphosphate:lipoamide, encoded by WP_017108719.1. Included by getKEGGModelForOrganism (using HMMs)
- Pyruvate + Thiamin diphosphate → CO2 + 2-(alpha-Hydroxyethyl)thiamine diphosphate in the unknownCompartment1. pyruvate:thiamin diphosphate acetaldehydetransferase (decarboxylating), encoded by WP_065105564.1 or WP_102281292.1 or WP_017108719.1 or WP_008219984.1. Included by getKEGGModelForOrganism (using HMMs)
- H2O + NADP+ + Acetaldehyde ⇌ NADPH + Acetate + H+ in the unknownCompartment1. Acetaldehyde:NADP+ oxidoreductase, encoded by WP_102298609.1 or WP_102300352.1 or WP_102296964.1. Included by getKEGGModelForOrganism (using HMMs)
- 2 Ferricytochrome c + Ethanol ⇌ 2 H+ + Acetaldehyde + 2 Ferrocytochrome c in the unknownCompartment1. ethanol:cytochrome c oxidoreductase, encoded by WP_102297420.1. Included by getKEGGModelForOrganism (using HMMs)
- Ubiquinone + Ethanol ⇌ Acetaldehyde + Ubiquinol in the unknownCompartment1. ethanol:quinone oxidoreductase, encoded by WP_102294513.1. Included by getKEGGModelForOrganism (using HMMs)
- D-Glucose 1-phosphate ⇌ alpha-D-Glucose 6-phosphate in the unknownCompartment1. alpha-D-Glucose 1-phosphate 1,6-phosphomutase, encoded by WP_102295986.1 or WP_102298925.1 or WP_235800504.1. Included by getKEGGModelForOrganism (using HMMs)
- ATP + alpha-D-Glucose ⇌ ADP + alpha-D-Glucose 6-phosphate in the unknownCompartment1. ATP:alpha-D-glucose 6-phosphotransferase, encoded by WP_102296918.1 or WP_102295245.1 or WP_017106117.1. Included by getKEGGModelForOrganism (using HMMs)
- alpha-D-Glucose 6-phosphate ⇌ beta-D-Glucose 6-phosphate in the unknownCompartment1. alpha-D-Glucose 6-phosphate ketol-isomerase, encoded by WP_102299578.1 or WP_102300389.1. Included by getKEGGModelForOrganism (using HMMs)
- ATP + beta-D-Glucose ⇌ ADP + beta-D-Glucose 6-phosphate in the unknownCompartment1. ATP:beta-D-glucose 6-phosphotransferase, encoded by WP_102296918.1 or WP_102295245.1 or WP_017106117.1. Included by getKEGGModelForOrganism (using HMMs)
- beta-D-Glucose 6-phosphate ⇌ beta-D-Fructose 6-phosphate in the unknownCompartment1. beta-D-Glucose 6-phosphate ketol-isomerase, encoded by WP_102300389.1. Included by getKEGGModelForOrganism (using HMMs)
- Diphosphate + beta-D-Fructose 6-phosphate ⇌ Orthophosphate + beta-D-Fructose 1,6-bisphosphate in the unknownCompartment1. diphosphate:beta-D-fructose-6-phosphate 1-phosphotransferase, encoded by WP_029223212.1. Included by getKEGGModelForOrganism (using HMMs)
- beta-D-Fructose 1,6-bisphosphate ⇌ Glycerone phosphate + D-Glyceraldehyde 3-phosphate in the unknownCompartment1. beta-D-fructose-1,6-bisphosphate D-glyceraldehyde-3-phosphate-lyase (glycerone-phosphate-forming), encoded by WP_102299476.1. Included by getKEGGModelForOrganism (using HMMs)
- D-Glyceraldehyde 3-phosphate ⇌ Glycerone phosphate in the unknownCompartment1. D-glyceraldehyde-3-phosphate aldose-ketose-isomerase, encoded by WP_012604968.1. Included by getKEGGModelForOrganism (using HMMs)
- H2O + NADP+ + D-Glyceraldehyde 3-phosphate ⇌ NADPH + H+ + 3-Phospho-D-glycerate in the unknownCompartment1. D-glyceraldehyde 3-phosphate:NADP+ oxidoreductase, encoded by WP_102296976.1 or WP_102298609.1 or WP_102300153.1 or WP_004730413.1 or WP_102295481.1. Included by getKEGGModelForOrganism (using HMMs)
- ATP + 3-Phospho-D-glycerate ⇌ ADP + 3-Phospho-D-glyceroyl phosphate in the unknownCompartment1. ATP:3-phospho-D-glycerate 1-phosphotransferase, encoded by WP_065102942.1. Included by getKEGGModelForOrganism (using HMMs)
- NAD+ + Orthophosphate + D-Glyceraldehyde 3-phosphate ⇌ NADH + H+ + 3-Phospho-D-glyceroyl phosphate in the unknownCompartment1. D-glyceraldehyde-3-phosphate:NAD+ oxidoreductase (phosphorylating), encoded by WP_029223576.1. Included by getKEGGModelForOrganism (using HMMs)
- NADP+ + Orthophosphate + D-Glyceraldehyde 3-phosphate ⇌ NADPH + H+ + 3-Phospho-D-glyceroyl phosphate in the unknownCompartment1. D-glyceraldehyde-3-phosphate:NADP+ oxidoreductase (phosphorylating), encoded by WP_029223576.1. Included by getKEGGModelForOrganism (using HMMs)
- 2-Phospho-D-glycerate ⇌ 3-Phospho-D-glycerate in the unknownCompartment1. D-phosphoglycerate 2,3-phosphomutase, encoded by WP_102300065.1 or WP_102296382.1. Included by getKEGGModelForOrganism (using HMMs)
- H2O + NAD+ + D-Glyceraldehyde 3-phosphate ⇌ NADH + H+ + 3-Phospho-D-glycerate in the unknownCompartment1. D-glyceraldehyde-3-phosphate:NAD+ oxidoreductase, encoded by WP_102296976.1 or WP_102300153.1 or WP_004730413.1 or WP_102295481.1. Included by getKEGGModelForOrganism (using HMMs)
- ATP + beta-D-Fructose 6-phosphate ⇌ ADP + beta-D-Fructose 1,6-bisphosphate in the unknownCompartment1. ATP:D-fructose-6-phosphate 1-phosphotransferase, encoded by WP_029223212.1 or WP_102295967.1. Included by getKEGGModelForOrganism (using HMMs)
- H2O + beta-D-Fructose 1,6-bisphosphate ⇌ Orthophosphate + beta-D-Fructose 6-phosphate in the unknownCompartment1. beta-D-Fructose 1,6-bisphosphate 1-phosphohydrolase, encoded by WP_017107754.1 or WP_102300401.1. Included by getKEGGModelForOrganism (using HMMs)
- alpha-D-Glucose 6-phosphate ⇌ beta-D-Fructose 6-phosphate in the unknownCompartment1. alpha-D-Glucose 6-phosphate ketol-isomerase, encoded by WP_102300389.1. Included by getKEGGModelForOrganism (using HMMs)
- alpha-D-Glucose ⇌ beta-D-Glucose in the unknownCompartment1. D-glucose 1-epimerase, encoded by WP_102299757.1. Included by getKEGGModelForOrganism (using HMMs)
- D-Glucose + Protein N(pi)-phospho-L-histidine → Protein histidine + alpha-D-Glucose 6-phosphate in the unknownCompartment1. protein-N(pi)-phosphohistidine:D-glucose 6-phosphotransferase, encoded by WP_017111083.1 or WP_198592814.1 or WP_225998356.1 or WP_004737851.1. Included by getKEGGModelForOrganism (using HMMs)
- Salicin + Protein N(pi)-phospho-L-histidine → Protein histidine + Salicin 6-phosphate in the unknownCompartment1. protein-N(pi)-phosphohistidine:salicin 6-phosphotransferase, encoded by WP_102297841.1 or WP_004737851.1. Included by getKEGGModelForOrganism (using HMMs)
- H2O + Salicin 6-phosphate → beta-D-Glucose 6-phosphate + Salicyl alcohol in the unknownCompartment1. Salicin 6-phosphate glucohydrolase, encoded by WP_102300042.1 or WP_102299353.1. Included by getKEGGModelForOrganism (using HMMs)
- Protein N(pi)-phospho-L-histidine + Arbutin → Protein histidine + Arbutin 6-phosphate in the unknownCompartment1. protein-N(pi)-phosphohistidine:arbutin 6-phosphotransferase, encoded by WP_102297841.1 or WP_004737851.1. Included by getKEGGModelForOrganism (using HMMs)
- H2O + Arbutin 6-phosphate → Hydroquinone + beta-D-Glucose 6-phosphate in the unknownCompartment1. Arbutin 6-phosphate glucohydrolase, encoded by WP_102300042.1 or WP_102299353.1. Included by getKEGGModelForOrganism (using HMMs)
- NAD+ + Enzyme N6-(dihydrolipoyl)lysine ⇌ NADH + H+ + Enzyme N6-(lipoyl)lysine in the unknownCompartment1. enzyme N6-(dihydrolipoyl)lysine:NAD+ oxidoreductase, encoded by WP_017106891.1. Included by getKEGGModelForOrganism (using HMMs)

Genes: WP_065105564.1, WP_102281292.1, WP_017108719.1, WP_008219984.1, WP_102295897.1, WP_017104457.1, WP_065111026.1, WP_017106090.1, WP_102298689.1, WP_102299279.1, WP_017109214.1, WP_004735393.1, WP_102296976.1, WP_102298609.1, WP_102300153.1, WP_102300352.1, WP_102296964.1, WP_017064961.1, WP_102295583.1, WP_004730216.1, WP_009845589.1, WP_017105552.1, WP_102295986.1, WP_102298925.1, WP_235800504.1, WP_012604968.1, WP_004730413.1, WP_102295481.1, WP_029223576.1, WP_102299476.1, WP_065102942.1, WP_102300065.1, WP_102296382.1, WP_102296918.1, WP_102295245.1, WP_017106117.1, WP_102299757.1, WP_029223212.1, WP_102296155.1, WP_017111083.1, WP_198592814.1, WP_225998356.1, WP_004737851.1, WP_102299578.1, WP_102300389.1, WP_102297841.1, WP_102295967.1, WP_017107754.1, WP_102300401.1, WP_102300042.1, WP_102299353.1, WP_102297420.1, WP_017106891.1, WP_102294513.1